Path2Models BMID000000141681: Valine, leucine and isoleucine degradation
Organism: Thermoanaerobacterium xylanolyticum (strain ATCC 49914 / DSM 7097 / LX-11)
13 reactions and 19 genes.
The model assigns no subsystems; reactions are grouped by the KEGG pathway of their KEGG reaction, so a group may be only a fragment of its pathway. Arrows are two-way because the pipeline did not curate directions.

1. (R)-Methylmalonyl-CoA CoA-carbonylmutase, EC 5.4.99.2
   succinyl-CoA(5-) <-> (R)-methylmalonyl-CoA(5-)  (intracellular)
   Genes: Thexy_1623 or Thexy_1624
   KEGG R00833

2. Methylmalonyl-CoA epimerase, EC 5.1.99.1
   (R)-methylmalonyl-CoA(5-) <-> (S)-methylmalonyl-CoA(5-)  (intracellular)
   Genes: Thexy_1621
   KEGG R02765

3. L-Isoleucine:oxygen oxidoreductase (deaminating), EC 1.4.3.2
   H2O + L-isoleucine zwitterion + dioxygen <-> NH4(+) + hydrogen peroxide + (S)-3-methyl-2-oxovalerate  (intracellular)
   Genes: Thexy_1537
   KEGG R02197

4. L-Isoleucine:2-oxoglutarate aminotransferase, EC 2.6.1.42, 2.6.1.67
   2-oxoglutarate + L-isoleucine zwitterion <-> (S)-3-methyl-2-oxovalerate + L-glutamate  (intracellular)
   Genes: Thexy_1537 or Thexy_1634
   KEGG R02199

5. R07603, EC 1.2.4.4
   2 H(+) + (S)-3-methyl-2-oxovalerate + Thiamine diphosphate <-> CO(2) + 2-Methyl-1-hydroxybutyl-TPP  (intracellular)
   Genes: Thexy_0914
   KEGG R07603

6. R07604, EC 1.2.4.4
   H(+) + [Dihydrolipoyllysine-residue (2-methylpropanoyl)transferase] S-(2-methylbutanoyl)dihydrolipoyllysine + Thiamine diphosphate <-> 2-Methyl-1-hydroxybutyl-TPP + Enzyme N6-(lipoyl)lysine  (intracellular)
   Genes: Thexy_0914
   KEGG R07604

7. enzyme N6-(dihydrolipoyl)lysine:NAD+ oxidoreductase, EC 1.8.1.4
   H(+) + NADH(2-) + Enzyme N6-(lipoyl)lysine <-> dihydrolipoylprotein + NAD(+)  (intracellular)
   Genes: Thexy_0914 or Thexy_0387 or Thexy_0388 or Thexy_0390 or Thexy_1615 or Thexy_1616 or Thexy_1617 or Thexy_1618 or Thexy_1629 or Thexy_1630 or Thexy_1631 or Thexy_1632 or Thexy_2267 or Thexy_2268
   KEGG R07618

8. (S)-2-methylbutanoyl-CoA:enzyme N6-(dihydrolipoyl)lysine S-(2-methylbutanoyl)transferase, EC 2.3.1.168
   dihydrolipoylprotein + 2-methylbutanoyl-CoA <-> CoA + [Dihydrolipoyllysine-residue (2-methylpropanoyl)transferase] S-(2-methylbutanoyl)dihydrolipoyllysine  (intracellular)
   Genes: Thexy_0914
   KEGG R03174

9. (3R)-beta-leucine:NAD+ oxidoreductase(deaminating), EC 1.4.1.9
   H2O + (3R)-beta-leucine zwitterion + NAD(+) <-> H(+) + NADH(2-) + NH4(+) + 3-oxo-4-methylpentanoate  (intracellular)
   Genes: Thexy_1634
   KEGG R03960

10. L-leucine:NAD+ oxidoreductase (deaminating), EC 1.4.1.9
   H(+) + NADH(2-) + NH4(+) + 4-methyl-2-oxopentanoate <-> L-leucine zwitterion + H2O + NAD(+)  (intracellular)
   Genes: Thexy_1634 or Thexy_1537
   KEGG R01088

11. L-Leucine:2-oxoglutarate aminotransferase, EC 2.6.1.42, 2.6.1.6, 2.6.1.67
   4-methyl-2-oxopentanoate + L-glutamate <-> L-leucine zwitterion + 2-oxoglutarate  (intracellular)
   Genes: Thexy_1537 or Thexy_1634
   KEGG R01090

12. L-Valine:2-oxoglutarate aminotransferase, EC 2.6.1.42, 2.6.1.6
   3-methyl-2-oxobutanoate + L-glutamate <-> L-valine zwitterion + 2-oxoglutarate  (intracellular)
   Genes: Thexy_1537 or Thexy_1634
   KEGG R01214

13. L-Valine:NAD+ oxidoreductase(deaminating), EC 1.4.1.23, 1.4.1.9
   H(+) + NADH(2-) + NH4(+) + 3-methyl-2-oxobutanoate <-> L-valine zwitterion + H2O + NAD(+)  (intracellular)
   Genes: Thexy_1634 or Thexy_1537
   KEGG R01434